Pathway: Biosynthesis of nucleotide sugars - Streptomyces pluripotens
KEGG pathway splu01250
Organism: Streptomyces pluripotens (Prokaryotes > Bacteria > Actinomycetota > Streptomyces)
The steps and any description are KEGG's general ones. This genome's genes are matched to them by orthology.
Class: Pathway map

UDP-MurNAc biosynthesis, Fru-6P => UDP-MurNAc (module M00995, complete in this genome)
Step 1: D-Fructose 6-phosphate => D-Glucosamine 6-phosphate. L-Glutamine + D-Fructose 6-phosphate <=> L-Glutamate + D-Glucosamine 6-phosphate (R00768, EC 2.6.1.16). Catalysed by glutamine---fructose-6-phosphate transaminase (isomerizing): LK06_010745, LK06_012105.
Step 2: D-Glucosamine 6-phosphate => alpha-D-Glucosamine 1-phosphate. alpha-D-Glucosamine 1-phosphate <=> D-Glucosamine 6-phosphate (R02060, EC 5.4.2.10). Catalysed by phosphoglucosamine mutase: LK06_012115.
Step 3: alpha-D-Glucosamine 1-phosphate => N-Acetyl-alpha-D-glucosamine 1-phosphate. Acetyl-CoA + alpha-D-Glucosamine 1-phosphate <=> CoA + N-Acetyl-alpha-D-glucosamine 1-phosphate (R05332, EC 2.3.1.157). Catalysed by bifunctional UDP-N-acetylglucosamine pyrophosphorylase / glucosamine-1-phosphate N-acetyltransferase: LK06_019760.
Step 4: N-Acetyl-alpha-D-glucosamine 1-phosphate => UDP-N-acetyl-alpha-D-glucosamine. UTP + N-Acetyl-alpha-D-glucosamine 1-phosphate <=> Diphosphate + UDP-N-acetyl-alpha-D-glucosamine (R00416, EC 2.7.7.23). Catalysed by bifunctional UDP-N-acetylglucosamine pyrophosphorylase / glucosamine-1-phosphate N-acetyltransferase: LK06_019760.
Step 5: UDP-N-acetyl-alpha-D-glucosamine => UDP-N-acetyl-3-(1-carboxyvinyl)-D-glucosamine. Phosphoenolpyruvate + UDP-N-acetyl-alpha-D-glucosamine <=> UDP-N-acetyl-3-(1-carboxyvinyl)-D-glucosamine + Orthophosphate (R00660, EC 2.5.1.7). Catalysed by UDP-N-acetylglucosamine 1-carboxyvinyltransferase: LK06_011395, LK06_026385.
Step 6: UDP-N-acetyl-3-(1-carboxyvinyl)-D-glucosamine => UDP-N-acetylmuramate. UDP-N-acetylmuramate + NAD+ <=> UDP-N-acetyl-3-(1-carboxyvinyl)-D-glucosamine + NADH + H+ (R03191, EC 1.3.1.98). Catalysed by UDP-N-acetylmuramate dehydrogenase: LK06_012460. Alternatively: UDP-N-acetylmuramate + NADP+ <=> UDP-N-acetyl-3-(1-carboxyvinyl)-D-glucosamine + NADPH + H+ (R03192, EC 1.3.1.98). Catalysed by UDP-N-acetylmuramate dehydrogenase: LK06_012460.

UDP-Glc biosynthesis, Glc => UDP-Glc (module M00549, complete in this genome)
Step 1: alpha-D-Glucose => alpha-D-Glucose 6-phosphate. ATP + alpha-D-Glucose <=> ADP + alpha-D-Glucose 6-phosphate (R01786, EC 2.7.1.2). Catalysed by glucokinase: LK06_000370, LK06_007510, LK06_027460, LK06_029825. Alternatively: Polyphosphate + alpha-D-Glucose <=> Polyphosphate + alpha-D-Glucose 6-phosphate (R02189, EC 2.7.1.63). Catalysed by polyphosphate glucokinase: LK06_021445.
Step 2: alpha-D-Glucose 6-phosphate => D-Glucose 1-phosphate. D-Glucose 1-phosphate <=> alpha-D-Glucose 6-phosphate (R00959, EC 5.4.2.2). Catalysed by phosphoglucomutase: LK06_031030.
Step 3: D-Glucose 1-phosphate => UDP-glucose. UTP + D-Glucose 1-phosphate <=> Diphosphate + UDP-glucose (R00289, EC 2.7.7.9). Catalysed by UTP--glucose-1-phosphate uridylyltransferase: LK06_003060, LK06_019295, LK06_027535.

GDP-Man biosynthesis, Fru-6P => GDP-Man (module M01000, complete in this genome)
Step 1: D-Fructose 6-phosphate <=> D-Mannose 6-phosphate. D-Mannose 6-phosphate <=> D-Fructose 6-phosphate (R00772, EC 5.3.1.8). Catalysed by mannose-6-phosphate isomerase: LK06_011825.
Step 2: D-Mannose 6-phosphate <=> D-Mannose 1-phosphate (R01818, EC 5.4.2.8). Catalysed by phosphomannomutase: LK06_011840, LK06_020740; mannose-1-phosphate guanylyltransferase / phosphomannomutase: LK06_003665.
Step 3: D-Mannose 1-phosphate => GDP-mannose. GTP + D-Mannose 1-phosphate <=> Diphosphate + GDP-mannose (R00885, EC 2.7.7.13). Catalysed by mannose-1-phosphate guanylyltransferase: LK06_011895; mannose-1-phosphate guanylyltransferase / phosphomannomutase: LK06_003665.

UDP-Gal biosynthesis, Gal => UDP-Gal (module M00554, complete in this genome)
Step 1: alpha-D-Galactose => alpha-D-Galactose 1-phosphate. ATP + alpha-D-Galactose <=> ADP + alpha-D-Galactose 1-phosphate (R01092, EC 2.7.1.6). Catalysed by galactokinase: LK06_019680.
Step 2: alpha-D-Galactose 1-phosphate => UDP-alpha-D-galactose. UDP-glucose + alpha-D-Galactose 1-phosphate <=> D-Glucose 1-phosphate + UDP-alpha-D-galactose (R00955, EC 2.7.7.12). Catalysed by UDPglucose--hexose-1-phosphate uridylyltransferase: LK06_019670.

Further reactions
- N-Acetyl-D-mannosamine 6-phosphate => N-Acetylneuraminate 9-phosphate. N-Acetylneuraminate 9-phosphate + Orthophosphate <=> N-Acetyl-D-mannosamine 6-phosphate + Phosphoenolpyruvate + H2O (R04435, EC 2.5.1.56). Catalysed by N-acetylneuraminate synthase: LK06_020555.
- D-Glucose 1-phosphate => CDP-glucose. CTP + D-Glucose 1-phosphate <=> Diphosphate + CDP-glucose (R00956, EC 2.7.7.33). Catalysed by glucose-1-phosphate cytidylyltransferase: LK06_025795.
- UDP-N-acetyl-alpha-D-glucosamine => UDP-N-acetyl-2-amino-2-deoxy-D-glucuronate. UDP-N-acetyl-alpha-D-glucosamine + 2 NAD+ + H2O <=> UDP-N-acetyl-2-amino-2-deoxy-D-glucuronate + 2 NADH + 2 H+ (R00421, EC 1.1.1.136). Catalysed by UDP-N-acetyl-D-glucosamine dehydrogenase: LK06_020105, LK06_028215.
- dTDP-4-oxo-6-deoxy-D-glucose <=> dTDP-4-dehydro-beta-L-rhamnose (R06514, EC 5.1.3.13). Catalysed by dTDP-4-dehydrorhamnose 3,5-epimerase: LK06_025760.
- N-Acetyl-D-mannosamine => N-Acetylneuraminate. N-Acetylneuraminate + Orthophosphate <=> N-Acetyl-D-mannosamine + Phosphoenolpyruvate + H2O (R01804, EC 2.5.1.56). Catalysed by N-acetylneuraminate synthase: LK06_020555.
- UDP-glucose => UDP-glucuronate. UDP-glucose + H2O + 2 NAD+ <=> UDP-glucuronate + 2 NADH + 2 H+ (R00286, EC 1.1.1.22). Catalysed by UDPglucose 6-dehydrogenase: LK06_011960.
- UDP-N-acetyl-alpha-D-glucosamine <=> UDP-N-acetyl-D-mannosamine (R00420, EC 5.1.3.14). Catalysed by UDP-N-acetylglucosamine 2-epimerase (non-hydrolysing): LK06_028225.
- UDP-glucose <=> UDP-alpha-D-galactose (R00291, EC 5.1.3.2). Catalysed by UDP-glucose 4-epimerase: LK06_011640, LK06_013420, LK06_019675, LK06_029395.
- GDP-mannose => GDP-D-mannuronate. GDP-mannose + H2O + 2 NAD+ <=> GDP-D-mannuronate + 2 NADH + 2 H+ (R00880, EC 1.1.1.132). Catalysed by GDP-mannose 6-dehydrogenase: LK06_025850.
- dTDP-6-deoxy-beta-L-talose <=> dTDP-L-rhamnose (R10279, EC 5.1.3.25). Catalysed by dTDP-L-rhamnose 4-epimerase: LK06_031290.
- alpha-D-Glucose 6-phosphate <=> D-Fructose 6-phosphate (R13199, EC 5.3.1.9). Catalysed by glucose-6-phosphate isomerase: LK06_006585, LK06_028255.
- D-Fructose => D-Fructose 6-phosphate. ATP + D-Fructose <=> ADP + D-Fructose 6-phosphate (R00760, EC 2.7.1.4). Catalysed by fructokinase: LK06_006650.

Modules complete in this genome
- UDP-Glc biosynthesis, Glc => UDP-Glc (M00549)
- UDP-Gal biosynthesis, Gal => UDP-Gal (M00554)
- UDP-GlcNAc biosynthesis, prokaryotes, Fru-6P => UDP-GlcNAc (M00909)
- UDP-MurNAc biosynthesis, Fru-6P => UDP-MurNAc (M00995)
- GDP-Man biosynthesis, Fru-6P => GDP-Man (M01000)
